AGORA 1.03 Eubacterium hallii DSM 3353, a genome-scale metabolic model of Eubacterium hallii DSM 3353: subsystems with one or two reactions

- L-allysine → H2O + H+ + 1-piperideine-6-carboxylate in the cytosol. 2-Aminoadipate 6-semialdehyde (EC 1.2.1.31, 1.4.1.18), no gene assigned.
Subsystem: Tropane, piperidine and pyridine alkaloid biosynthesis

- L-cysteinylglycine + H2O → L-cysteine + Glycine in the cytosol. Alanyl Aminopeptidase (Cys-Gly) (EC 3.4.11.1, 3.4.11.2, 3.4.11.23), encoded by (411469.3.peg.201 and 411469.3.peg.2524) or 411469.3.peg.554 or 411469.3.peg.906.
Subsystem: Glutathione metabolism

- L-aspartate(1-) + H+ → beta-alanine + CO2 in the cytosol. Aspartate 1-Decarboxylase (EC 4.1.1.11, 4.1.1.15), encoded by 411469.3.peg.2050.
Subsystem: beta-Alanine metabolism

- Carbamate + 2 H+ ⇌ CO2 + Ammonium in the cytosol. carbamate hydro-lyase, no gene assigned.
- 16 ATP + 8 Reduced ferredoxin + 16 H2O + 2 Nitrogen → 16 ADP + 8 Oxidized ferredoxin + 2 Hydrogen + 12 H+ + 4 Ammonium + 16 phosphate in the cytosol. Nitrogenase, encoded by 411469.3.peg.43.
Subsystem: Nitrogen metabolism

- 2-Carboxy-2,5-dihydro-5-oxofuran-2-acetate + H+ → 5-Oxo-4,5-dihydrofuran-2-acetate + CO2 in the cytosol. 4-carboxymuconolactone decarboxylase (EC 4.1.1.44), encoded by 411469.3.peg.2288.
Subsystem: Benzoate degradation

- dTTP + D-Glucose 1-phosphate + H+ → dTDP-glucose(2-) + Diphosphate in the cytosol. Glucose-1-Phosphate Thymidylyltransferase (EC 2.7.7.24), encoded by 411469.3.peg.194 or 411469.3.peg.27.
- dTDP-glucose(2-) → dTDP-4-dehydro-6-deoxy-alpha-D-glucose(2-) + H2O in the cytosol. DTDPglucose 4, 6-Dehydratase (EC 4.2.1.46), encoded by 411469.3.peg.2215 or 411469.3.peg.28.
Subsystem: Nucleotide sugar metabolism

- L-Glutamyl-tRNA(Glu) + H+ + NADPH → L-Glutamate 1-semialdehyde + NADP+ + tRNA (Glu) in the cytosol. glutamyl-tRNA reductase (EC 1.2.1.70), encoded by 411469.3.peg.21.
- ATP + L-glutamate(1-) + tRNA (Glu) → AMP + L-Glutamyl-tRNA(Glu) + Diphosphate in the cytosol. Glutamyl-tRNA synthetase (EC 6.1.1, 6.1.1.17, 6.1.1.24), encoded by 411469.3.peg.486.
Subsystem: tRNA Charging

- GTP + H2O → 7,8-dihydroneopterin 3-triphosphate(4-) + Formate + H+ in the cytosol. GTP Cyclohydrolase I (EC 3.5.4.16), encoded by 411469.3.peg.95.
Subsystem: Tetrahydrobiopterin metabolism

- CO2 + H2O ⇌ H+ + Bicarbonate in the cytosol. Carboxylic Acid Dissociation, no gene assigned.
Subsystem: Miscellaneous

- Isopentenyl diphosphate ⇌ Dimethylallyl diphosphate in the cytosol. Isopentenyl-Diphosphate D-Isomerase (EC 5.3.3.2), encoded by 411469.3.peg.504.
Subsystem: Squalene and cholesterol synthesis

- H2O + Diphosphate → H+ + 2 phosphate in the cytosol. Inorganic Diphosphatase (EC 3.6.1.1), encoded by 411469.3.peg.265.
Subsystem: Oxidative phosphorylation

- L-Ribulose 5-phosphate ⇌ L-Xylulose 5-phosphate in the cytosol. L-ribulose-5-phosphate 3-epimerase, encoded by 411469.3.peg.2025.
- H2O + 2 NAD+ + UDPglucose ⇌ 3 H+ + 2 NADH + UDP-D-glucuronate in the cytosol. UDPglucoseNAD+ oxidoreductase, encoded by 411469.3.peg.2216 or 411469.3.peg.2664.
Subsystem: Pentose and glucuronate interconversions

- 5-Hydroxyisourate + H2O ⇌ (R)-Allantoin + CO2 in the cytosol. RE3351C, no gene assigned.
Subsystem: Others

- ATP + H2O + Selenide → AMP + phosphate + Selenophosphate in the cytosol. Selenophosphate Synthase (EC 2.7.9.3), encoded by 411469.3.peg.679.
Subsystem: Selenoamino acid metabolism

- Hydrogen peroxide + Reduced thioredoxin → 2 H2O + Oxidized thioredoxin in the cytosol. hydrogen peroxide reductase (thioredoxin) (EC 1.11.1.15, 1.11.1.16), encoded by (411469.3.peg.1385 and 411469.3.peg.2806 and 411469.3.peg.580 and 411469.3.peg.643) or 411469.3.peg.2794.
Subsystem: ROS detoxification